Ubiquinone and other terpenoid-quinone biosynthesis in Clostridioides difficile
Subsystem of 1496.897 (emmamglass/PATHGENN), a genome-scale metabolic model of Clostridioides difficile. It holds 16 reactions and 28 genes.
The model file names no subsystems; reactions are grouped by the subsystem or pathway that their identifiers have in BiGG, VMH, KEGG or MetaCyc, so a group may be only a fragment of its pathway.
Identifiers like din:Selin_2041 are KEGG genes, often of other species, which seem to stand in for this genome's matching genes.

- 2-Polyprenylphenol + CO2 ⇌ 4-Hydroxy-3-polyprenylbenzoate + H+ in the cytosol. 4-hydroxy-3-polyprenylbenzoate carboxy-lyase (EC 4.1.1.-), encoded by din:Selin_2041.
- 2-Octaprenyl-3-methyl-5-hydroxy-6-methoxy-1,4-benzoquinone + S-Adenosyl-L-methionine ⇌ Ubiquinone-8 + S-Adenosyl-homocysteine + 3 H+ in the cytosol. R05614 (EC 2.1.1.64), encoded by bsaf:BSL056_18985 or caci:CLOAM1842 or dmz:X794_02625 or abao:BEQ56_10890.
- 2-Octaprenyl-6-hydroxyphenol + S-Adenosyl-L-methionine ⇌ 2-Octaprenyl-6-methoxyphenol + S-Adenosyl-homocysteine + H+ in the cytosol. S-Adenosyl-L-Methionine:3-(All-Trans-Octaprenyl)Benzene-1,2-Diol 2-O-Methyltransferase (EC 2.1.1.222), encoded by bsaf:BSL056_18985 or caci:CLOAM1842 or dmz:X794_02625 or abao:BEQ56_10890.
- 3-Polyprenylcatechol + S-Adenosyl-L-methionine ⇌ 2-Polyprenyl-6-methoxyphenol + S-Adenosyl-homocysteine + H+ in the cytosol. S-Adenosyl-L-Methionine:3-Polyprenylcatechol 1-O-Methyltransferase; (EC 2.1.1.-, 2.1.1.222), encoded by bsaf:BSL056_18985 or caci:CLOAM1842 or dmz:X794_02625 or abao:BEQ56_10890.
- 2-Polyprenyl-3-methyl-5-hydroxy-6-methoxy-1,4-benzoquinone + S-Adenosyl-L-methionine ⇌ Q + S-Adenosyl-homocysteine in the cytosol. R08781 (EC 2.1.1.114, 2.1.1.64), encoded by bsaf:BSL056_18985 or caci:CLOAM1842 or dmz:X794_02625 or abao:BEQ56_10890.
- 2-Polyprenyl-6-methoxy-1,4-benzoquinone + S-Adenosyl-L-methionine ⇌ 2-Polyprenyl-3-methyl-6-methoxy-1,4-benzoquinone + S-Adenosyl-homocysteine + H+ in the cytosol. R08774 (EC 2.1.1.201), encoded by ppac:PAP_00210 or abat:CFX1CAM_1193.
- 2dmmq7 + S-Adenosyl-L-methionine ⇌ S-Adenosyl-homocysteine + H+ + mql7 in the cytosol. S-Adenosyl-L-Methione:Demethylmenaquinone Methyltransferase (EC 2.1.1.163), encoded by ppac:PAP_00210 or abat:CFX1CAM_1193.
- Demethylmenaquinol + S-Adenosyl-L-methionine ⇌ S-Adenosyl-homocysteine + H+ + Menaquinol in the cytosol. S-adenosyl-L-methione:demethylmenaquinol methyltransferase (EC 2.1.1.163), encoded by ppac:PAP_00210 or abat:CFX1CAM_1193.
- mql7 + NADH + H+ ⇌ Menaquinol + NAD in the cytosol. Nadh:Menaquinone Oxidoreductase (EC 1.6.5.2), encoded by bbp:BBPR_1114 or dto:TOL2_C35980 or cdf:CD630_08100 or rpj:N234_36945 or mhi:Mhar_2273 or dwd:DSCW_49790 or cdc:CD196_1330 or dat:HRM2_16600.
- L-Tyrosine + 2-Oxoglutarate ⇌ p-hydroxyphenylpyruvate + L-Glutamate in the cytosol. Tyrosine Transaminase (EC 2.6.1.1, 2.6.1.5, 2.6.1.57), encoded by cdf:CD630_22000 or tep:TepRe1_2041 or cdf:CD630_15490 or mdv:C5Q96_00430 or cdf:CD630_13390 or phar:NCTC13077_00461 or cdf:CD630_23820 or pdc:CDIF630_03092 or cdf:CD630_01070.
- O2 + p-hydroxyphenylpyruvate → Homogentisate + CO2 in the cytosol. 4-Hydroxyphenylpyruvate-Dioxygenase-Rxn.E (EC 1.13.11.27), encoded by eta:ETA_15010.
- 2-Octaprenyl-6-methoxy-1,4-benzoquinone + S-Adenosyl-L-methionine → 2-Octaprenyl-3-methyl-6-methoxy-1,4-benzoquinone + S-Adenosyl-homocysteine + H+ in the cytosol. rxn03397_c (EC 2.1.1.201), encoded by ppac:PAP_00210 or abat:CFX1CAM_1193.
- Demethylphylloquinone + S-Adenosyl-L-methionine → Vitamin K1 + S-Adenosyl-homocysteine + H+ in the cytosol. rxn04674 (EC 2.1.1.163), encoded by ppac:PAP_00210 or abat:CFX1CAM_1193.
- 2-Methyl-6-phytylquinol + S-Adenosyl-L-methionine → 2,3-Dimethyl-5-phytylquinol + S-Adenosyl-homocysteine + H+ in the cytosol. R07501 (EC 2.1.1.-, 2.1.1.295), encoded by pmh:P9215_17731.
- delta-Tocopherol + S-Adenosyl-L-methionine → beta-Tocopherol + S-Adenosyl-homocysteine + H+ in the cytosol. RXN-2562 (EC 2.1.1.95), encoded by plp:Ple7327_2620 or syp:SYNPCC7002_A1791.
- gamma-Tocopherol + S-Adenosyl-L-methionine → Vitamin E + S-Adenosyl-homocysteine + H+ in the cytosol. S-adenosyl-L-methionine:gamma-tocopherol 5-O-methyltransferase (EC 2.1.1.95), encoded by plp:Ple7327_2620 or syp:SYNPCC7002_A1791.